# Purine metabolism - Bacillus cereus F837/76
KEGG pathway bcf00230
Organism: Bacillus cereus F837/76 (Prokaryotes > Bacteria > Bacilli > Bacillus)
Derived from the reference map by orthology, which does not show that the pathway is active here.
Class: Metabolism > Nucleotide metabolism

De novo purine biosynthesis, PRPP + glutamine => IMP (module M00048, complete in this genome):
1) 5-Phospho-alpha-D-ribose 1-diphosphate + L-Glutamine => 5-Phosphoribosylamine. 5-Phosphoribosylamine + Diphosphate + L-Glutamate <=> L-Glutamine + 5-Phospho-alpha-D-ribose 1-diphosphate + H2O (R01072, EC 2.4.2.14). Catalysed by amidophosphoribosyltransferase: bcf_01705.
2) 5-Phosphoribosylamine => 5'-Phosphoribosylglycinamide. ATP + 5-Phosphoribosylamine + Glycine <=> ADP + Orthophosphate + 5'-Phosphoribosylglycinamide (R04144, EC 6.3.4.13). Catalysed by phosphoribosylamine---glycine ligase: bcf_01725.
3) 5'-Phosphoribosylglycinamide => 5'-Phosphoribosyl-N-formylglycinamide. 10-Formyltetrahydrofolate + 5'-Phosphoribosylglycinamide <=> Tetrahydrofolate + 5'-Phosphoribosyl-N-formylglycinamide (R04325, EC 2.1.2.2). Catalysed by phosphoribosylglycinamide formyltransferase 1: bcf_01715.
4) 5'-Phosphoribosyl-N-formylglycinamide => 2-(Formamido)-N1-(5'-phosphoribosyl)acetamidine. ATP + 5'-Phosphoribosyl-N-formylglycinamide + L-Glutamine + H2O <=> ADP + Orthophosphate + 2-(Formamido)-N1-(5'-phosphoribosyl)acetamidine + L-Glutamate (R04463, EC 6.3.5.3). Catalysed by phosphoribosylformylglycinamidine synthase subunit PurS: bcf_01690; phosphoribosylformylglycinamidine synthase subunit PurQ / glutaminase: bcf_01695; phosphoribosylformylglycinamidine synthase subunit PurL: bcf_01700.
5) 2-(Formamido)-N1-(5'-phosphoribosyl)acetamidine => Aminoimidazole ribotide. ATP + 2-(Formamido)-N1-(5'-phosphoribosyl)acetamidine <=> ADP + Orthophosphate + Aminoimidazole ribotide (R04208, EC 6.3.3.1). Catalysed by phosphoribosylformylglycinamidine cyclo-ligase: bcf_01710.
6) Aminoimidazole ribotide => 5-Carboxyamino-1-(5-phospho-D-ribosyl)imidazole. ATP + Aminoimidazole ribotide + HCO3- <=> ADP + Orthophosphate + 5-Carboxyamino-1-(5-phospho-D-ribosyl)imidazole (R07404, EC 6.3.4.18). Catalysed by 5-(carboxyamino)imidazole ribonucleotide synthase: bcf_01675.
7) 5-Carboxyamino-1-(5-phospho-D-ribosyl)imidazole <=> 1-(5-Phospho-D-ribosyl)-5-amino-4-imidazolecarboxylate (R07405, EC 5.4.99.18). Catalysed by 5-(carboxyamino)imidazole ribonucleotide mutase: bcf_01670.
8) 1-(5-Phospho-D-ribosyl)-5-amino-4-imidazolecarboxylate <=> 1-(5'-Phosphoribosyl)-5-amino-4-(N-succinocarboxamide)-imidazole. ATP + 1-(5-Phospho-D-ribosyl)-5-amino-4-imidazolecarboxylate + L-Aspartate <=> ADP + Orthophosphate + 1-(5'-Phosphoribosyl)-5-amino-4-(N-succinocarboxamide)-imidazole (R04591, EC 6.3.2.6). Catalysed by phosphoribosylaminoimidazole-succinocarboxamide synthase: bcf_01685.
9) 1-(5'-Phosphoribosyl)-5-amino-4-(N-succinocarboxamide)-imidazole <=> 1-(5'-Phosphoribosyl)-5-amino-4-imidazolecarboxamide. 1-(5'-Phosphoribosyl)-5-amino-4-(N-succinocarboxamide)-imidazole <=> Fumarate + 1-(5'-Phosphoribosyl)-5-amino-4-imidazolecarboxamide (R04559, EC 4.3.2.2). Catalysed by adenylosuccinate lyase: bcf_01680.
10) 1-(5'-Phosphoribosyl)-5-amino-4-imidazolecarboxamide => 1-(5'-Phosphoribosyl)-5-formamido-4-imidazolecarboxamide. 10-Formyltetrahydrofolate + 1-(5'-Phosphoribosyl)-5-amino-4-imidazolecarboxamide <=> Tetrahydrofolate + 1-(5'-Phosphoribosyl)-5-formamido-4-imidazolecarboxamide (R04560, EC 2.1.2.3). Catalysed by phosphoribosylaminoimidazolecarboxamide formyltransferase / IMP cyclohydrolase: bcf_01720.
11) 1-(5'-Phosphoribosyl)-5-formamido-4-imidazolecarboxamide <=> IMP. IMP + H2O <=> 1-(5'-Phosphoribosyl)-5-formamido-4-imidazolecarboxamide (R01127, EC 3.5.4.10). Catalysed by phosphoribosylaminoimidazolecarboxamide formyltransferase / IMP cyclohydrolase: bcf_01720.

Guanine ribonucleotide biosynthesis, IMP => GDP,GTP (module M00050, complete in this genome):
1) IMP => Xanthosine 5'-phosphate. IMP + NAD+ + H2O <=> Xanthosine 5'-phosphate + NADH + H+ (R01130, EC 1.1.1.205). Catalysed by IMP dehydrogenase: bcf_00065.
2) Xanthosine 5'-phosphate => GMP. ATP + Xanthosine 5'-phosphate + Ammonia <=> AMP + Diphosphate + GMP (R01230, EC 6.3.5.2). Catalysed by GMP synthase (glutamine-hydrolysing): bcf_01580. Alternatively: ATP + Xanthosine 5'-phosphate + L-Glutamine + H2O <=> AMP + Diphosphate + GMP + L-Glutamate (R01231, EC 6.3.5.2). Catalysed by GMP synthase (glutamine-hydrolysing): bcf_01580.
3) GMP <=> GDP. ATP + GMP <=> ADP + GDP (R00332, EC 2.7.4.8). Catalysed by guanylate kinase: bcf_19225.
4) GDP <=> GTP. ATP + GDP <=> ADP + GTP (R00330, EC 2.7.4.6). Catalysed by nucleoside-diphosphate kinase: bcf_07670.

Adenine ribonucleotide biosynthesis, IMP => ADP,ATP (module M00049, complete in this genome):
1) IMP => N6-(1,2-Dicarboxyethyl)-AMP. GTP + IMP + L-Aspartate <=> GDP + Orthophosphate + N6-(1,2-Dicarboxyethyl)-AMP (R01135, EC 6.3.4.4). Catalysed by adenylosuccinate synthase: bcf_27465.
2) N6-(1,2-Dicarboxyethyl)-AMP => AMP. N6-(1,2-Dicarboxyethyl)-AMP <=> Fumarate + AMP (R01083, EC 4.3.2.2). Catalysed by adenylosuccinate lyase: bcf_01680.
3) AMP <=> ADP. ATP + AMP <=> 2 ADP (R00127, EC 2.7.4.3). Catalysed by adenylate kinase: bcf_00785.
4) ADP <=> ATP. ATP + NDP <=> ADP + Nucleoside triphosphate (R00331, EC 2.7.4.6). Catalysed by nucleoside-diphosphate kinase: bcf_07670.

Deoxyribonucleotide biosynthesis, ADP/GDP/CDP/UDP => dATP/dGTP/dCTP/dUTP (module M00053, complete in this genome):
1) ADP => dADP. dADP + Thioredoxin disulfide + H2O <=> Thioredoxin + ADP (R02017, EC 1.17.4.1). Catalysed by ribonucleoside-diphosphate reductase alpha chain: bcf_06845; ribonucleoside-diphosphate reductase beta chain: bcf_06860.
2) dADP <=> dATP. ATP + dADP <=> ADP + dATP (R01137, EC 2.7.4.6). Catalysed by nucleoside-diphosphate kinase: bcf_07670.
3) New starting compound: GDP => dGDP. dGDP + Thioredoxin disulfide + H2O <=> GDP + Thioredoxin (R02019, EC 1.17.4.1). Catalysed by ribonucleoside-diphosphate reductase alpha chain: bcf_06845; ribonucleoside-diphosphate reductase beta chain: bcf_06860.
4) dGDP <=> dGTP. ATP + dGDP <=> ADP + dGTP (R01857, EC 2.7.4.6). Catalysed by nucleoside-diphosphate kinase: bcf_07670.
5) New starting compound: CDP => dCDP. dCDP + Thioredoxin disulfide + H2O <=> Thioredoxin + CDP (R02024, EC 1.17.4.1). Catalysed by ribonucleoside-diphosphate reductase alpha chain: bcf_06845; ribonucleoside-diphosphate reductase beta chain: bcf_06860.
6) dCDP => dCTP. ATP + dCDP <=> ADP + dCTP (R02326, EC 2.7.4.6). Catalysed by nucleoside-diphosphate kinase: bcf_07670.
7) New starting compound: UDP => dUDP. dUDP + Thioredoxin disulfide + H2O <=> Thioredoxin + UDP (R02018, EC 1.17.4.1). Catalysed by ribonucleoside-diphosphate reductase alpha chain: bcf_06845; ribonucleoside-diphosphate reductase beta chain: bcf_06860.
8) dUDP => dUTP. ATP + dUDP <=> ADP + dUTP (R02331, EC 2.7.4.6). Catalysed by nucleoside-diphosphate kinase: bcf_07670.

Adenine ribonucleotide degradation, AMP => Urate (module M00958, partly present):
1) AMP => IMP. Reaction R00181. No gene is listed for this step.
2) IMP => Inosine. IMP + H2O <=> Inosine + Orthophosphate (R01126, EC 3.1.3.5). Catalysed by 5'-nucleotidase: bcf_20400, bcf_24925; 5'-nucleotidase / UDP-sugar diphosphatase: bcf_15410.
3) From the substrate of step 1: AMP => Adenosine. AMP + H2O <=> Adenosine + Orthophosphate (R00183, EC 3.1.3.5). Catalysed by 5'-nucleotidase: bcf_20400, bcf_24925; 5'-nucleotidase / UDP-sugar diphosphatase: bcf_15410.
4) Adenosine => Inosine. Adenosine + H2O <=> Inosine + Ammonia (R01560, EC 3.5.4.4). Catalysed by purine-nucleoside/S-methyl-5'-thioadenosine phosphorylase / adenosine deaminase: bcf_19380.
5) Inosine <=> Hypoxanthine. Inosine + Orthophosphate <=> Hypoxanthine + alpha-D-Ribose 1-phosphate (R01863, EC 2.4.2.1). Catalysed by purine-nucleoside phosphorylase: bcf_20330; purine-nucleoside phosphorylase: bcf_07405; purine-nucleoside/S-methyl-5'-thioadenosine phosphorylase / adenosine deaminase: bcf_19380.
6) Hypoxanthine => Xanthine. Reaction R01768 or R01769. No gene is listed for this step.
7) Xanthine => Urate. Reaction R02103 or R02107. No gene is listed for this step.

Guanine ribonucleotide degradation, GMP => Urate (module M00959, partly present):
1) GMP => Guanosine. GMP + H2O <=> Guanosine + Orthophosphate (R01227, EC 3.1.3.5). Catalysed by 5'-nucleotidase: bcf_20400, bcf_24925; 5'-nucleotidase / UDP-sugar diphosphatase: bcf_15410.
2) Guanosine <=> Guanine. Guanosine + Orthophosphate <=> Guanine + alpha-D-Ribose 1-phosphate (R02147, EC 2.4.2.1). Catalysed by purine-nucleoside phosphorylase: bcf_20330; purine-nucleoside phosphorylase: bcf_07405; purine-nucleoside/S-methyl-5'-thioadenosine phosphorylase / adenosine deaminase: bcf_19380.
3) Guanine => Xanthine. Reaction R01676. No gene is listed for this step.
4) Xanthine => Urate. Reaction R02103 or R02107. No gene is listed for this step.

Further reactions:
  D-Ribose 5-phosphate => 5-Phospho-alpha-D-ribose 1-diphosphate. ATP + D-Ribose 5-phosphate <=> AMP + 5-Phospho-alpha-D-ribose 1-diphosphate (R01049, EC 2.7.6.1). Catalysed by ribose-phosphate pyrophosphokinase: bcf_00290.
  1-(5'-Phosphoribosyl)-5-amino-4-imidazolecarboxamide <=> 5-Amino-4-imidazolecarboxyamide. 1-(5'-Phosphoribosyl)-5-amino-4-imidazolecarboxamide + Diphosphate <=> 5-Amino-4-imidazolecarboxyamide + 5-Phospho-alpha-D-ribose 1-diphosphate (R04378, EC 2.4.2.7). Catalysed by adenine phosphoribosyltransferase: bcf_21920.
  Adenine => Hypoxanthine. Adenine + H2O <=> Hypoxanthine + Ammonia (R01244, EC 3.5.4.2). Catalysed by adenine deaminase: bcf_14785.
  Hypoxanthine => IMP. IMP + Diphosphate <=> Hypoxanthine + 5-Phospho-alpha-D-ribose 1-diphosphate (R01132, EC 2.4.2.8). Catalysed by hypoxanthine phosphoribosyltransferase: bcf_00370, bcf_24190.
  Adenine <=> Deoxyadenosine. Deoxyadenosine + Orthophosphate <=> Adenine + 2-Deoxy-D-ribose 1-phosphate (R02557, EC 2.4.2.1). Catalysed by purine-nucleoside phosphorylase: bcf_20330; purine-nucleoside phosphorylase: bcf_07405.
  Deoxyadenosine => dAMP. ATP + Deoxyadenosine <=> ADP + dAMP (R02089, EC 2.7.1.76). Catalysed by deoxyadenosine/deoxycytidine kinase: bcf_00105.
  dAMP <=> dADP. ATP + dAMP <=> ADP + dADP (R01547, EC 2.7.4.3). Catalysed by adenylate kinase: bcf_00785.
  dAMP <=> Deoxyadenosine. dAMP + H2O <=> Deoxyadenosine + Orthophosphate (R02088, EC 3.1.3.5). Catalysed by 5'-nucleotidase: bcf_20400, bcf_24925; 5'-nucleotidase / UDP-sugar diphosphatase: bcf_15410.
  Deoxyinosine <=> Hypoxanthine. Deoxyinosine + Orthophosphate <=> Hypoxanthine + 2-Deoxy-D-ribose 1-phosphate (R02748, EC 2.4.2.1). Catalysed by purine-nucleoside phosphorylase: bcf_20330; purine-nucleoside phosphorylase: bcf_07405.
  AMP <=> Adenine. AMP + Diphosphate <=> Adenine + 5-Phospho-alpha-D-ribose 1-diphosphate (R00190, EC 2.4.2.7). Catalysed by adenine phosphoribosyltransferase: bcf_21920.
  Inosine => Hypoxanthine. Inosine + H2O <=> Hypoxanthine + D-Ribose (R01770, EC 3.2.2.1). Catalysed by purine nucleosidase: bcf_14130, bcf_17600, bcf_25600, bcf_28005.
  Adenosine => Adenine. Adenosine + H2O <=> Adenine + D-Ribose (R01245, EC 3.2.2.1). Catalysed by purine nucleosidase: bcf_14130, bcf_17600, bcf_25600, bcf_28005.
  Adenosine <=> Adenine. Adenosine + Orthophosphate <=> Adenine + alpha-D-Ribose 1-phosphate (R01561, EC 2.4.2.1). Catalysed by purine-nucleoside phosphorylase: bcf_20330; purine-nucleoside phosphorylase: bcf_07405; purine-nucleoside/S-methyl-5'-thioadenosine phosphorylase / adenosine deaminase: bcf_19380.
  Xanthine => Xanthosine 5'-phosphate. Xanthosine 5'-phosphate + Diphosphate <=> Xanthine + 5-Phospho-alpha-D-ribose 1-diphosphate (R02142, EC 2.4.2.22, 2.4.2.8). Catalysed by hypoxanthine phosphoribosyltransferase: bcf_00370, bcf_24190; xanthine phosphoribosyltransferase: bcf_07935.
  Xanthosine 5'-phosphate => Xanthosine. Xanthosine 5'-phosphate + H2O <=> Xanthosine + Orthophosphate (R02719, EC 3.1.3.5). Catalysed by 5'-nucleotidase: bcf_20400, bcf_24925; 5'-nucleotidase / UDP-sugar diphosphatase: bcf_15410.
  Xanthosine => Xanthine. Xanthosine + H2O <=> Xanthine + D-Ribose (R02143, EC 3.2.2.1). Catalysed by purine nucleosidase: bcf_14130, bcf_17600, bcf_25600, bcf_28005.
  Xanthosine <=> Xanthine. Xanthosine + Orthophosphate <=> Xanthine + alpha-D-Ribose 1-phosphate (R02297, EC 2.4.2.1). Catalysed by purine-nucleoside phosphorylase: bcf_20330; purine-nucleoside phosphorylase: bcf_07405.
  ATP => dATP. ATP + Formate <=> dATP + CO2 + H2O (R11634, EC 1.1.98.6). Catalysed by ribonucleoside-triphosphate reductase (formate): bcf_17865, bcf_17875.
  GMP => IMP. IMP + Ammonia + NADP+ <=> GMP + NADPH + H+ (R01134, EC 1.7.1.7). Catalysed by GMP reductase: bcf_27390.
  Guanosine => Guanine. Guanosine + H2O <=> Guanine + D-Ribose (R01677, EC 3.2.2.1). Catalysed by purine nucleosidase: bcf_14130, bcf_17600, bcf_25600, bcf_28005.
  Guanine => GMP. GMP + Diphosphate <=> Guanine + 5-Phospho-alpha-D-ribose 1-diphosphate (R01229, EC 2.4.2.22, 2.4.2.8). Catalysed by hypoxanthine phosphoribosyltransferase: bcf_00370, bcf_24190; xanthine phosphoribosyltransferase: bcf_07935.
  dGTP => dGMP. dGTP + H2O <=> dGMP + Diphosphate (R01855, EC 3.6.1.-). Catalysed by XTP/dITP diphosphohydrolase: bcf_22425.
  dGMP <=> Deoxyguanosine. dGMP + H2O <=> Deoxyguanosine + Orthophosphate (R01968, EC 3.1.3.5). Catalysed by 5'-nucleotidase: bcf_20400, bcf_24925; 5'-nucleotidase / UDP-sugar diphosphatase: bcf_15410.
  Deoxyguanosine <=> dGMP. ATP + Deoxyguanosine <=> ADP + dGMP (R01967, EC 2.7.1.113). Catalysed by deoxyguanosine kinase: bcf_00110.
  dGMP <=> dGDP. ATP + dGMP <=> ADP + dGDP (R02090, EC 2.7.4.8). Catalysed by guanylate kinase: bcf_19225.
  N6-Succino-2-amino-2'-deoxyadenylate => dZMP. N6-Succino-2-amino-2'-deoxyadenylate <=> dZMP + Fumarate (R12851, EC 4.3.2.2). Catalysed by adenylosuccinate lyase: bcf_01680.
  dZMP => dZDP. dZMP + ATP <=> dZDP + ADP (R12852, EC 2.7.4.8). Catalysed by guanylate kinase: bcf_19225.
  dZDP => dZTP. dZDP + ATP <=> dZTP + ADP (R12853, EC 2.7.4.6). Catalysed by nucleoside-diphosphate kinase: bcf_07670.
  Deoxyguanosine <=> Guanine. Deoxyguanosine + Orthophosphate <=> Guanine + 2-Deoxy-D-ribose 1-phosphate (R01969, EC 2.4.2.1). Catalysed by purine-nucleoside phosphorylase: bcf_20330; purine-nucleoside phosphorylase: bcf_07405.
  GTP => Guanosine 3'-diphosphate 5'-triphosphate. ATP + GTP <=> AMP + Guanosine 3'-diphosphate 5'-triphosphate (R00429, EC 2.7.6.5). Catalysed by GTP diphosphokinase / guanosine-3',5'-bis(diphosphate) 3'-diphosphatase: bcf_12185, bcf_21915; GTP pyrophosphokinase: bcf_06035, bcf_21605, bcf_25655.
  Guanosine 3'-diphosphate 5'-triphosphate <=> Guanosine 3',5'-bis(diphosphate). Guanosine 3'-diphosphate 5'-triphosphate + H2O <=> Guanosine 3',5'-bis(diphosphate) + Orthophosphate (R03409, EC 3.6.1.11, 3.6.1.40). Catalysed by exopolyphosphatase / guanosine-5'-triphosphate,3'-diphosphate pyrophosphatase: bcf_19855.
  Guanosine 3',5'-bis(diphosphate) <=> GDP. Guanosine 3',5'-bis(diphosphate) + H2O <=> GDP + Diphosphate (R00336, EC 3.1.7.2). Catalysed by GTP diphosphokinase / guanosine-3',5'-bis(diphosphate) 3'-diphosphatase: bcf_12185, bcf_21915.
  GTP => dGTP. GTP + Formate <=> dGTP + CO2 + H2O (R11633, EC 1.1.98.6). Catalysed by ribonucleoside-triphosphate reductase (formate): bcf_17865, bcf_17875.
  ITP => IDP. ITP + H2O <=> IDP + Orthophosphate (R00719, EC 3.6.1.73). Catalysed by inosine/xanthosine triphosphatase: bcf_23555.
  IDP <=> ITP. ATP + IDP <=> ADP + ITP (R00722, EC 2.7.4.6). Catalysed by nucleoside-diphosphate kinase: bcf_07670.
  ITP => IMP. ITP + H2O <=> IMP + Diphosphate (R00720, EC 3.6.1.66). Catalysed by XTP/dITP diphosphohydrolase: bcf_22425.
  ADP-ribose => D-Ribose 5-phosphate. ADP-ribose + H2O <=> AMP + D-Ribose 5-phosphate (R01054, EC 3.6.1.13, 3.6.1.-). Catalysed by ADP-ribose diphosphatase: bcf_20370.
  alpha-D-Ribose 1-phosphate <=> D-Ribose 5-phosphate (R01057, EC 5.4.2.2, 5.4.2.7). Catalysed by phosphoglucomutase: bcf_24665; phosphopentomutase: bcf_20335.
  XTP => Xanthosine 5'-phosphate. XTP + H2O <=> Xanthosine 5'-phosphate + Diphosphate (R02720, EC 3.6.1.66). Catalysed by XTP/dITP diphosphohydrolase: bcf_22425.
  dIDP <=> dITP. ATP + dIDP <=> ADP + dITP (R03530, EC 2.7.4.6). Catalysed by nucleoside-diphosphate kinase: bcf_07670.
  dITP => 2'-Deoxyinosine 5'-phosphate. dITP + H2O <=> 2'-Deoxyinosine 5'-phosphate + Diphosphate (R03531, EC 3.6.1.66). Catalysed by XTP/dITP diphosphohydrolase: bcf_22425.
  2',3'-Cyclic AMP => 3'-AMP. 2',3'-Cyclic AMP + H2O <=> 3'-AMP (R03537, EC 3.1.4.16). Catalysed by 2',3'-cyclic-nucleotide 2'-phosphodiesterase / 3'-nucleotidase: bcf_12630, bcf_18320, bcf_20515; 2',3'-cyclic-nucleotide 2'-phosphodiesterase: bcf_18740.
  3'-AMP => Adenosine. 3'-AMP + H2O <=> Adenosine + Orthophosphate (R01562, EC 3.1.3.6). Catalysed by 2',3'-cyclic-nucleotide 2'-phosphodiesterase / 3'-nucleotidase: bcf_12630, bcf_18320, bcf_20515.
  2',3'-Cyclic GMP => Guanosine 3'-phosphate. 2',3'-Cyclic GMP + H2O <=> Guanosine 3'-phosphate (R05135, EC 3.1.4.16). Catalysed by 2',3'-cyclic-nucleotide 2'-phosphodiesterase / 3'-nucleotidase: bcf_12630, bcf_18320, bcf_20515; 2',3'-cyclic-nucleotide 2'-phosphodiesterase: bcf_18740.
  Guanosine 3'-phosphate => Guanosine. Guanosine 3'-phosphate + H2O <=> Guanosine + Orthophosphate (R02148, EC 3.1.3.6). Catalysed by 2',3'-cyclic-nucleotide 2'-phosphodiesterase / 3'-nucleotidase: bcf_12630, bcf_18320, bcf_20515.
  Sulfate => Adenylyl sulfate. ATP + Sulfate <=> Diphosphate + Adenylyl sulfate (R00529, EC 2.7.7.4). Catalysed by sulfate adenylyltransferase: bcf_07200.
  Adenylyl sulfate => 3'-Phosphoadenylyl sulfate. ATP + Adenylyl sulfate <=> ADP + 3'-Phosphoadenylyl sulfate (R00509, EC 2.7.1.25). Catalysed by adenylylsulfate kinase: bcf_07205.

Modules complete in this genome:
  De novo purine biosynthesis, PRPP + glutamine => IMP (M00048)
  Adenine ribonucleotide biosynthesis, IMP => ADP,ATP (M00049)
  Guanine ribonucleotide biosynthesis, IMP => GDP,GTP (M00050)
  Deoxyribonucleotide biosynthesis, ADP/GDP/CDP/UDP => dATP/dGTP/dCTP/dUTP (M00053)
  PRPP biosynthesis, ribose-5P => PRPP (M00005)
